A KEGG organism pathway
Organism: Plantactinospora sp. KBS50 (Prokaryotes > Bacteria > Actinomycetota > Plantactinospora)
Derived from the reference map by orthology, which does not show that the pathway is active here.

[Reactions]
- L-Tyrosine <=> 3-(4-Hydroxyphenyl)pyruvate. L-Tyrosine + 2-Oxoglutarate <=> 3-(4-Hydroxyphenyl)pyruvate + L-Glutamate (R00734, EC 2.6.1.9). Catalysed by histidinol-phosphate aminotransferase: CIK06_20250, CIK06_22515, hisC (CIK06_26785).
- 3-(4-Hydroxyphenyl)pyruvate => Homogentisate. 3-(4-Hydroxyphenyl)pyruvate + Oxygen <=> Homogentisate + CO2 (R02521, EC 1.13.11.27). Catalysed by 4-hydroxyphenylpyruvate dioxygenase: hppD (CIK06_26770).
- 4-Fumarylacetoacetate => Acetoacetate + Fumarate. Acetoacetate + Fumarate <=> 4-Fumarylacetoacetate + H2O (R01364, EC 3.7.1.2). Catalysed by fumarylacetoacetase: fahA (CIK06_26805).
- 3,4-Dihydroxyphenylacetaldehyde => 3,4-Dihydroxyphenylacetate. 3,4-Dihydroxyphenylacetaldehyde + NAD+ + H2O <=> 3,4-Dihydroxyphenylacetate + NADH + H+ (R03300, EC 1.2.1.39). Catalysed by phenylacetaldehyde dehydrogenase: CIK06_17830.
- Tyramine => 4-Hydroxyphenylacetaldehyde. Tyramine + H2O + Oxygen <=> 4-Hydroxyphenylacetaldehyde + Ammonia + Hydrogen peroxide (R02382, EC 1.4.3.21). Catalysed by primary-amine oxidase: CIK06_10410.
- 4-Hydroxyphenylacetaldehyde <=> 4-Hydroxyphenylacetate. 4-Hydroxyphenylacetaldehyde + NAD+ + H2O <=> 4-Hydroxyphenylacetate + NADH + H+ (R02695, EC 1.2.1.39). Catalysed by phenylacetaldehyde dehydrogenase: CIK06_17830.
- Maleylpyruvate <=> 3-Fumarylpyruvate (R03868, EC 5.2.1.4). Catalysed by maleylpyruvate isomerase: CIK06_19855.
- 3-Fumarylpyruvate => Pyruvate + Fumarate. 3-Fumarylpyruvate + H2O <=> Fumarate + Pyruvate (R01085, EC 3.7.1.5). Catalysed by acylpyruvate hydrolase: CIK06_17610.
- 4-Hydroxyphenylacetaldehyde => 4-Hydroxyphenylethanol. 4-Hydroxyphenylethanol + NAD+ <=> 4-Hydroxyphenylacetaldehyde + NADH + H+ (R04304, EC 1.1.1.90). Catalysed by aryl-alcohol dehydrogenase: CIK06_17815.
- Succinate semialdehyde => Succinate. Succinate semialdehyde + NAD+ + H2O <=> Succinate + NADH + H+ (R00713, EC 1.2.1.16). Catalysed by succinate-semialdehyde dehydrogenase / glutarate-semialdehyde dehydrogenase: CIK06_10685, CIK06_16800.
- Succinate semialdehyde => Succinate. Succinate semialdehyde + NADP+ + H2O <=> Succinate + NADPH + H+ (R00714, EC 1.2.1.16, 1.2.1.79). Catalysed by succinate-semialdehyde dehydrogenase / glutarate-semialdehyde dehydrogenase: CIK06_10685, CIK06_16800.
- Dopamine => 3,4-Dihydroxyphenylacetaldehyde. Dopamine + H2O + Oxygen <=> 3,4-Dihydroxyphenylacetaldehyde + Ammonia + Hydrogen peroxide (R04300, EC 1.4.3.21). Catalysed by primary-amine oxidase: CIK06_10410.
- 3,4-Dihydroxyphenylethyleneglycol <=> 3,4-Dihydroxymandelaldehyde. 3,4-Dihydroxyphenylethyleneglycol + NAD+ <=> 3,4-Dihydroxymandelaldehyde + NADH + H+ (R04880, EC 1.1.1.1). Catalysed by alcohol dehydrogenase, propanol-preferring: CIK06_09590.

This pathway is Tyrosine metabolism - Plantactinospora sp. KBS50.
KEGG pathway plk00350
Class: Metabolism > Amino acid metabolism
